Bacteroides sp. 2_1_33B (cgj-tang/MAMBO_MCMC_run): Respiration
Organism: Bacteroides sp.
3 reactions and 12 genes.
The model file names no subsystems; reactions are grouped by the subsystem or pathway that their identifiers have in BiGG, VMH, KEGG or MetaCyc, so a group may be only a fragment of its pathway.

- ADP [cytosol] + 4 H+ [extracellular] + phosphate [cytosol] → ATP [cytosol] + H2O [cytosol] + 3 H+ [cytosol]. ATP synthase (four protons for one ATP) (EC 3.6.3.14), encoded by 0000000.0.peg.3353 and 0000000.0.peg.3354 and 0000000.0.peg.3356 and 0000000.0.peg.3357 and 0000000.0.peg.3358 and 0000000.0.peg.3359 and 0000000.0.peg.3360 and 0000000.0.peg.3361.
- Reduced ferredoxin → Oxidized ferredoxin + Hydrogen in the cytosol. hydrogen:ferredoxin oxidoreductase (EC 1.12.7.2), no gene assigned.
- 2 H+ [extracellular] + 3 Menaquinol 8 [cytosol] + Nitrite [extracellular] → 2 H2O [extracellular] + 3 Menaquinone 8 [cytosol] + Ammonium [extracellular]. Ammonia-forming cytochrome c nitrite reductase, periplasmic (Menaquinol) (EC 1.7.2.2), encoded by HMPREF0103_3838 and HMPREF0103_3837 and HMPREF0103_3836 and HMPREF0103_3835.